One subsystem of AGORA 1.03 Grimontia hollisae CIP 101886, a genome-scale metabolic model of Grimontia hollisae CIP 101886: 13 reactions and 23 genes.

1. Acetoacetyl Coenzyme A:Acetate Coa-Transferase, EC 6.2.1.16
   acetoacetate + ATP + Coenzyme A -> Acetoacetyl-CoA + AMP + Diphosphate  (cytosol)
   Genes: g.2925.peg.1455 or ((g.2925.peg.1250 or g.2925.peg.277 or g.2925.peg.1748 or g.2925.peg.1595 or g.2925.peg.2241 or g.2925.peg.2190) and unknown gene)

2. 3-Oxopropanoate:NADP+ oxidoreductase (decarboxylating, CoA-acetylating)
   Coenzyme A + 3-oxopropanoate + Nicotinamide adenine dinucleotide phosphate <-> proton + Malonyl-CoA + Nicotinamide adenine dinucleotide phosphate - reduced  (cytosol)
   Genes: g.2925.peg.2067 or g.2925.peg.149

3. Malonyl CoA pyruvate carboxytransferase
   Malonyl-CoA + pyruvate <-> Acetyl-CoA + Oxaloacetate  (cytosol)
   Genes: g.2925.peg.1230

4. 2-Methylcitrate Synthase, EC 2.3.3.5
   Water + Oxaloacetate + Propanoyl-CoA -> 2-methylcitrate(3-) + Coenzyme A + proton  (cytosol)
   Genes: g.2925.peg.66 or g.2925.peg.184

5. 2-methylcitrate dehydratase, EC 4.2.1.79
   2-methylcitrate(3-) -> (Z)-but-2-ene-1,2,3-tricarboxylate + Water  (cytosol)
   Genes: g.2925.peg.150

6. 2-Methylisocitrate Dehydratase, EC 4.2.1.99
   (Z)-but-2-ene-1,2,3-tricarboxylate + Water <-> (2S,3R)-3-hydroxybutane-1,2,3-tricarboxylate  (cytosol)
   Genes: g.2925.peg.3590 or g.2925.peg.3039

7. methylisocitrate lyase, EC 4.1.3.30
   (2S,3R)-3-hydroxybutane-1,2,3-tricarboxylate <-> pyruvate + Succinate  (cytosol)
   Genes: g.2925.peg.139

8. S 2 Methyl 3 oxopropanoyl CoA pyruvate carboxyltransferase
   (S)-methylmalonyl-CoA(5-) + pyruvate <-> Oxaloacetate + Propanoyl-CoA  (cytosol)
   Genes: g.2925.peg.1230

9. Phosphate acetyltransferase, EC 2.3.1.222, 2.3.1.8
   hydrogenphosphate + Propanoyl-CoA -> Coenzyme A + Propanoyl phosphate  (cytosol)
   Genes: g.2925.peg.131

10. Propionate kinase, EC 2.7.2.15
   ADP + Propanoyl phosphate <-> ATP + propionate  (cytosol)
   Genes: g.2925.peg.916 or g.2925.peg.433

11. Acetate Coenzyme A Ligase (ADP-Forming), EC 6.2.1.13
   ATP + Coenzyme A + propionate -> ADP + hydrogenphosphate + Propanoyl-CoA  (cytosol)
   Genes: g.2925.peg.1033 and g.2925.peg.758

12. Acetyl Coenzyme A Synthase (Propionate), EC 6.2.1.17
   ATP + Coenzyme A + propionate -> AMP + Propanoyl-CoA + Diphosphate  (cytosol)
   Genes: g.2925.peg.758

13. 2-Oxobutanoate formate lyase, EC 2.3.1, 2.3.1.54
   2-Oxobutanoate + Coenzyme A -> Formate + Propanoyl-CoA  (cytosol)
   Genes: g.2925.peg.1063 or g.2925.peg.375

Subsystem: Propanoate metabolism